Cardiolipin Biosynthesis CL(i-14:0/18:0/i-18:0/i-24:0) (PW242047)

Organism: Homo sapiens
Category: Metabolic

Description
Cardiolipin (CL) is an important component of the inner mitochondrial membrane where it constitutes about 20% of the total lipid composition. It is essential for the optimal function of numerous enzymes that are involved in mitochondrial energy metabolism (Wikipedia). Cardiolipin biosynthesis occurs mainly in the mitochondria, but there also exists an alternative synthesis route for CDP-diacylglycerol that takes place in the endoplasmic reticulum. This second route may supplement this pathway. All membrane-localized enzymes are coloured dark green in the image. First, dihydroxyacetone phosphate (or glycerone phosphate) from glycolysis is used by the cytosolic enzyme glycerol-3-phosphate dehydrogenase [NAD(+)] to synthesize sn-glycerol 3-phosphate. Second, the mitochondrial outer membrane enzyme glycerol-3-phosphate acyltransferase esterifies an acyl-group to the sn-1 position of sn-glycerol 3-phosphate to form 1-acyl-sn-glycerol 3-phosphate (lysophosphatidic acid or LPA). Third, the enzyme 1-acyl-sn-glycerol-3-phosphate acyltransferase converts LPA into phosphatidic acid (PA or 1,2-diacyl-sn-glycerol 3-phosphate) by esterifying an acyl-group to the sn-2 position of the glycerol backbone. PA is then transferred to the inner mitochondrial membrane to continue cardiolipin synthesis. Fourth, magnesium-dependent phosphatidate cytidylyltransferase catalyzes the conversion of PA into CDP-diacylglycerol. Fifth, CDP-diacylglycerol--glycerol-3-phosphate 3-phosphatidyltransferase synthesizes phosphatidylglycerophosphate (PGP). Sixth, phosphatidylglycerophosphatase and protein-tyrosine phosphatase dephosphorylates PGP to form phosphatidylglycerol (PG). Last, cardiolipin synthase catalyzes the synthesis of cardiolipin by transferring a phosphatidyl group from a second CDP-diacylglycerol to PG. It requires a divalent metal cation cofactor.

Reactions among these elements
1. Dihydroxyacetone phosphate + NADH => Glycerol 3-phosphate + NAD; catalysed by Glycerol-3-phosphate dehydrogenase [NAD(+)], cytoplasmic (GPD1)
2. Isotetradecanoyl-CoA + Glycerol 3-phosphate => Coenzyme A + LysoPA(i-14:0/0:0); catalysed by Glycerol-3-phosphate acyltransferase (GPAM)

Proteins
Glycerol-3-phosphate dehydrogenase [NAD(+)], cytoplasmic (GPD1, P21695); 1-Acyl-sn-glycerol-3-phosphate acyltransferase epsilon (AGPAT5, Q9NUQ2); Phosphatidate cytidylyltransferase 2 (CDS2, O95674); CDP-diacylglycerol--glycerol-3-phosphate 3-phosphatidyltransferase, mitochondrial (PGS1, Q32NB8); Phosphatidylglycerophosphatase and protein-tyrosine phosphatase 1 (PTPMT1, Q8WUK0); Cardiolipin synthase (CRLS1, Q9UJA2); Glycerol-3-phosphate acyltransferase

Genes in the diagram
GPAM

Metabolites
CDP-DG(i-18:0/i-24:0); Coenzyme A; Cytidine monophosphate; Cytidine triphosphate; Dihydroxyacetone phosphate; Glycerol 3-phosphate; Hydrogen Ion; Isotetradecanoyl-CoA; LysoPA(i-14:0/0:0); NAD; NADH; PG(16:0/16:0); Phosphate; Pyrophosphate; Stearoyl-CoA; Water

References
PMID 16678169, PMID 21173190, PMID 22409430, PMID 18238778